Catabacter (bioasp/seed2lp): genome-scale metabolic model of Christensenella hongkongensis
File Catabacter.xml in the GitHub repository bioasp/seed2lp.

The model has 1227 reactions, 948 metabolites and 621 genes. Metabolites by compartment: cytosol 711, extracellular space 122, periplasm 115.
The model file names no subsystems; reactions are grouped by the subsystem or pathway that their identifiers have in BiGG, VMH, KEGG or MetaCyc, so a group may be only a fragment of its pathway.

Subsystems (reactions, genes):
- Exchange and demand reactions: 123, 0
- Cell Envelope Biosynthesis: 113, 40
- Alternate Carbon Metabolism: 87, 115
- Glycerophospholipid metabolism: 84, 11
- Cofactor and Prosthetic Group Biosynthesis: 83, 61
- Nucleotide Salvage Pathway: 77, 43
- Transport, Inner Membrane: 75, 25
- Transport: 60, 59
- Membrane Lipid Metabolism: 44, 14
- Transport, Outer Membrane Porin: 30, 1
- Transport, extracellular: 30, 15
- Arginine and proline metabolism: 27, 18
- Tyrosine, Tryptophan, and Phenylalanine Metabolism: 22, 28
- Purine and Pyrimidine Biosynthesis: 19, 18
- Glycolysis / Gluconeogenesis: 19, 39
- Reactions with no subsystem: 17, 14
- Inorganic Ion Transport and Metabolism: 17, 12
- Valine, leucine, and isoleucine metabolism: 14, 11
- Methionine Metabolism: 14, 13
- Threonine and Lysine Metabolism: 14, 13
- Pyruvate metabolism: 12, 20
- Cysteine Metabolism: 11, 7
- Amino Acid Metabolism: 10, 7
- Citric Acid Cycle: 9, 8
- Histidine metabolism: 9, 10
- Folate Metabolism: 8, 6
- Glycine and Serine Metabolism: 8, 12
- Pentose phosphate pathway: 8, 16
- Energy Metabolism: 7, 9
- 4 hydroxyphenylacetate catabolism: 6, 3
- Methylglyoxal Metabolism: 6, 8
- Butanoate metabolism: 5, 3
- Murein Recycling: 5, 3
- Oxidative Phosphorylation: 5, 4
- Vitamins and Cofactor Biosynthesis: 5, 5
- Glutamate metabolism: 5, 10
- Central Metabolism: 5, 4
- NAD Metabolism: 5, 4
- Transport, Outer Membrane: 4, 1
- Fructose and mannose metabolism: 4, 7
- Amino acids and related molecules: 4, 3
- Murein Biosynthesis: 4, 3
- Aromatic Acid Breakdown: 3, 2
- Fatty Acid Degradation: 3, 2
- Lysine biosynthesis: 3, 2
- Nucleotide Metabolism: 3, 3
- Alanine and Aspartate Metabolism: 3, 5
- Glycerolipid metabolism: 3, 5
- Sulfur metabolism: 3, 1
- Aromatic Compound degradation: 3, 1
- Fatty acid activation: 3, 1
- Fatty Acid Metabolism: 3, 0
- Galactose metabolism: 3, 1
- Anaplerotic Reactions: 3, 2
- Pentose and glucuronate interconversions: 3, 4
- Lipids: 2, 1
- Tryptophan metabolism: 2, 3
- Carbohydrates and related molecules: 2, 2
- Starch and sucrose metabolism: 2, 2
- Nitrogen metabolism: 2, 1
- Secondary transporters: 2, 0
- Folate biosynthesis: 2, 0
- Pyrimidine catabolism: 2, 1
- Polyprenyl Metabolism: 2, 1
- Glucan Metabolism: 2, 1
- Glyoxylate and dicarboxylate metabolism: 2, 2
- Mannitol Metabolism: 2, 1
- Biomass and maintenance functions: 2, 4
- TCA cycle: 2, 6
- Gluconeogenesis: 2, 2
- Respiration: 2, 2
- Glycine, serine, alanine, and threonine metabolism: 2, 1
- Xylan Metabolism: 2, 1
- Benzoate degradation: 1, 1
- Urea cycle and metabolism of amino groups: 1, 1
- Riboflavin metabolism: 1, 1
- Propanoate metabolism: 1, 1
- Alternate Carbon, Butanediol Metabolism: 1, 4
- Nucleotides: 1, 1
- Thiamine metabolism: 1, 1
- IMP Biosynthesis: 1, 0
- Redox Metabolism: 1, 2
- ATP-driven transport: 1, 3
- Glycine, serine and threonine metabolism: 1, 1
- Fatty acid synthesis: 1, 0
- Cellulose Metabolism: 1, 0
- Other Amino Acid Metabolism: 1, 1
- Purine metabolism: 1, 0
- Pyrimidine metabolism: 1, 1
- Phenylacetyl-CoA pathway: 1, 0
- Putative Transporters: 1, 1
- Glyoxylate Metabolism: 1, 2
- Calvin cycle/Pentose phosphate pathway: 1, 1
- Glutathione metabolism: 1, 1
- Nitrite metabolism: 1, 1
- Tyrosine metabolism: 1, 1
- Laminarine Metabolism: 1, 1
- 1 2 Propanediol Catabolism: 1, 1
- Nicotinate and nicotinamide metabolism: 1, 1
- Nitrate Reduction Pathway: 1, 0
- Photorespiration/Glyoxylate Degredation: 1, 1
- Phenylalanine metabolism: 1, 0
- Nucleotides and nucleic acids: 1, 1
- Pyridoxine Metabolism: 1, 0
- Raffinose Metabolism: 1, 2
- Alternate Carbon source: 1, 1
- PEP-dependent transporter: 1, 0
- Oxidoreduction of electron transfer metabolites: 1, 0
- SUC transport: 1, 0
- Lipopolysaccharide biosynthesis: 1, 1
- UREA CYCLE: 1, 0

Biomass reaction Biomass reaction: 0.000215957 10-Formyltetrahydrofolate + 0.497466 L-Alanine + 0.000215957 S-Adenosyl-L-methionine + 0.286451 L-Arginine + 0.233442 L-Asparagine + 0.233442 L-Aspartate + 52.4155 ATP + 0.00504062 Calcium + 0.00504062 Chloride + 0.000557809 Coenzyme A + 9.68419e-05 Co2+ + 0.129292 CTP + 0.000686609 Cu2+ + 0.0886878 L-Cysteine + 0.0253397 DATP + 0.0261638 DCTP + 0.0261638 DGTP + 0.0253397 DTTP + 0.000215957 Flavin adenine dinucleotide oxidized + 0.00650293 Fe2+ + 0.00756142 Fe3+ + 0.254849 L-Glutamine + 0.254849 L-Glutamate + 0.59329 Glycine + 0.208303 GTP + 47.0666 H2O + 0.0917461 L-Histidine + 0.281354 L-Isoleucine + 0.189029 Potassium + 0.436303 L-Leucine + 0.332324 L-Lysine + 0.148832 L-Methionine + 0.00840103 Magnesium + 0.000215957 5,10-Methylenetetrahydrofolate + 0.000669178 Mn2+ + 9.68419e-05 Menaquinol 8 + 0.00177318 Nicotinamide adenine dinucleotide + 0.000432883 Nicotinamide adenine dinucleotide phosphate + 0.179414 L-Phenylalanine + 0.214074 L-Proline + 0.000215957 Pyridoxal 5'-phosphate + 0.000215957 Riboflavin + 0.208977 L-Serine + 0.004201 Sulfate + 0.000215957 5,6,7,8-Tetrahydrofolate + 0.000215957 Thiamine diphosphate + 0.245675 L-Threonine + 0.0550478 L-Tryptophan + 0.133541 L-Tyrosine + 0.0968419 Undecaprenyl-diphospho-N-acetylmuramoyl-(N-acetylglucosamine)-L-ala-D-glu-meso-2,6-diaminopimeloyl-D-ala-D-ala + 0.139553 UTP + 0.409798 L-Valine + 0.000330231 Zinc => 52.2462 ADP + 52.2462 H+ + 52.242 Phosphate + 0.749462 Diphosphate